One subsystem of AGORA2 Salmonella enterica subsp enterica serovar Enteritidis str CDC 2010K 1580, a genome-scale metabolic model of Salmonella enterica subsp enterica serovar Enteritidis str CDC 2010K 1580, version 2.01: 13 reactions and 14 genes.

1. 4-amino-5-hydroxymethyl-2-methylpyrimidine synthetase
   5-amino-1-(5-phospho-D-ribosyl)imidazole + Water -> 4-Amino-5-hydroxymethyl-2-methylpyrimidine + glycolaldehyde + 0.5 O2 + hydrogenphosphate  (cytosol)
   Genes: SEEE1580_RS38085

2. hydroxymethylpyrimidine kinase (ATP), EC 2.7.1.49
   4-Amino-5-hydroxymethyl-2-methylpyrimidine + ATP -> 4-Amino-2-methyl-5-phosphomethylpyrimidine + ADP + proton  (cytosol)
   Genes: SEEE1580_RS27595

3. phosphomethylpyrimidine kinase, EC 2.7.4.7
   4-Amino-2-methyl-5-phosphomethylpyrimidine + ATP -> 2-Methyl-4-amino-5-hydroxymethylpyrimidine diphosphate + ADP  (cytosol)
   Genes: 882876.3.794_18.peg

4. thiamine-phosphate diphosphorylase, EC 2.5.1.3
   2-Methyl-4-amino-5-hydroxymethylpyrimidine diphosphate + 4-Methyl-5-(2-phosphoethyl)-thiazole + proton -> Diphosphate + Thiamin monophosphate  (cytosol)
   Genes: SEEE1580_RS38090

5. thiamine-phosphate kinase, EC 2.7.4.16
   ATP + Thiamin monophosphate -> ADP + Thiamine diphosphate  (cytosol)
   Genes: SEEE1580_RS29210

6. Thiamine-phosphate diphosphorylase
   2-Methyl-4-amino-5-hydroxymethylpyrimidine diphosphate + 4-Methyl-5-[2-(phosphonooxy)ethyl]-1,3-thiazole-2-carboxylate + 2 proton <-> Carbon dioxide + Diphosphate + Thiamin monophosphate  (cytosol)
   Genes: 882876.3.3039_5.peg

7. 4-amino-2-methyl-5-phosphomethylpyrimidine synthetase
   5-amino-1-(5-phospho-D-ribosyl)imidazole + Water + Nicotinamide adenine dinucleotide -> 4-Amino-2-methyl-5-phosphomethylpyrimidine + 2 Formate + 3 proton + Nicotinamide adenine dinucleotide - reduced  (cytosol)

8. 4-amino-2-methyl-5-phosphomethylpyrimidine synthetase
   5-amino-1-(5-phospho-D-ribosyl)imidazole + S-Adenosyl-L-methionine -> 4-Amino-2-methyl-5-phosphomethylpyrimidine + carbon monoxide + 5-Deoxyadenosine + Formate + 2 proton + L-methionine  (cytosol)
   Genes: 882876.3.3038_16.peg

9. hydroxyethylthiazole kinase, EC 2.7.1.50
   4-Methyl-5-(2-hydroxyethyl)-thiazole + ATP -> 4-Methyl-5-(2-phosphoethyl)-thiazole + ADP + proton  (cytosol)
   Genes: SEEE1580_RS27590

10. tRNA uracil 4-sulfurtransferase
   Adenylyl-[ThiS protein] + S-sulfanylcysteine-[IscS protein] + Nicotinamide adenine dinucleotide phosphate - reduced <-> AMP + HS-[IscS protein] + Nicotinamide adenine dinucleotide phosphate + Thiocarboxy-[ThiS protein]  (cytosol)
   Genes: 882876.3.1141_21.peg

11. Thiazole synthase
   1-deoxy-D-xylulose 5-phosphate + Iminoglycine + Thiocarboxy-[ThiS protein] <-> 2-[(2R,5Z)-2-Carboxy-4-methylthiazol-5(2H)-ylidene]ethyl phosphate + 2 Water + proton + [ThiS protein]  (cytosol)
   Genes: 882876.3.3042.peg

12. thiazole phosphate synthesis
   ATP + L-cysteine + 1-deoxy-D-xylulose 5-phosphate + L-tyrosine -> 4-Hydroxy-benzyl alcohol + 4-Methyl-5-(2-phosphoethyl)-thiazole + L-alanine + AMP + Carbon dioxide + Water + proton + Diphosphate  (cytosol)
   Genes: SEEE1580_RS38105 and unknown gene and SEEE1580_RS38095 and unknown gene and SEEE1580_RS38100 and unknown gene

13. thiamine kinase, EC 2.7.1.89
   ATP + Thiamin -> ADP + proton + Thiamin monophosphate  (cytosol)
   Genes: SEEE1580_RS32465

Subsystem: Thiamine metabolism